Tryptophan metabolism in Campylobacter coli 1909
Subsystem of AGORA2 Campylobacter coli 1909, a genome-scale metabolic model of Campylobacter coli 1909, version 2.01. It holds 13 reactions and 21 genes.

1. 2-Aminomuconate Reductase (AMCOXO), EC 1.5.1.-
   2-aminomuconate(2-) + H2O + H+ + NADPH -> 2-oxoadipate(2-) + NADP+ + Ammonium  (cytosol)
   Genes: FOC43_RS00105 [WP_002779346.1]

2. anthranilate synthase (ANS), EC 4.1.3.27
   chorismate + L-glutamine -> anthranilate + L-glutamate + H+ + Pyruvate  (cytosol)
   Genes: 887295.3.1597_1.peg or 887295.3.1598_2_5.peg

3. anthranilate phosphoribosyltransferase (ANPRT), EC 2.4.2.18
   anthranilate + 5-Phospho-alpha-D-ribose 1-diphosphate -> Diphosphate + N-(5-Phospho-D-ribosyl)anthranilate  (cytosol)
   Genes: 887295.3.1598_2_5.peg

4. phosphoribosylanthranilate isomerase (PRAI), EC 5.3.1.24
   N-(5-Phospho-D-ribosyl)anthranilate <-> 1-(2-Carboxyphenylamino)-1-deoxy-D-ribulose 5-phosphate  (cytosol)
   Genes: 887295.3.1599_6.peg

5. indole-3-glycerol-phosphate synthase (IGPS), EC 4.1.1.48
   1-(2-Carboxyphenylamino)-1-deoxy-D-ribulose 5-phosphate + H+ -> C-(3-Indolyl)-glycerol 3-phosphate + CO2 + H2O  (cytosol)
   Genes: 887295.3.211_9.peg

6. tryptophan synthase (indoleglycerol phosphate) (TRPS1), EC 4.2.1.20
   C-(3-Indolyl)-glycerol 3-phosphate + L-serine -> Glyceraldehyde 3-phosphate + H2O + L-tryptophan  (cytosol)
   Genes: 887295.3.1600_11.peg or 887295.3.1601_10.peg

7. (1S,2R)-1-C-(indol-3-yl)glycerol 3-phosphate (TRPS3r), EC 4.2.1.20
   C-(3-Indolyl)-glycerol 3-phosphate <-> Glyceraldehyde 3-phosphate + Indole  (cytosol)
   Genes: (CCO55_RS08055 and CCO55_RS08060) or CCO55_RS00340

8. tryptophan synthase (indole) (TRPS2), EC 4.2.1.122, 4.2.1.20
   Indole + L-serine -> H2O + L-tryptophan  (cytosol)
   Genes: (CCO55_RS08055 and CCO55_RS08060) or CCO55_RS00340

9. anthranilate synthase 2 (ANS2), EC 4.1.3.27
   chorismate + Ammonium -> anthranilate + H2O + H+ + Pyruvate  (cytosol)
   Genes: (CCO55_RS08040 and CCO55_RS08045) or (prpB [WP_002778052.1] or CCO55_RS02085)

10. 5-(2-Formylethyl)-4,6-dihydroxypicolinate: NADP+ Oxidoreductase (FEDHPNTOR)
   5-(beta-Formylethyl)-4,6-dihydroxypicolinate + H2O + NADP+ <-> 5-(beta-Carboxyethyl)-4,6-dihydroxypicolinate + 2 H+ + NADPH  (cytosol)
   Genes: CCO55_RS05535 or FOC43_RS02545 [WP_002779054.1]

11. 5-(2-Formylethyl)-4,6-dihydroxypicolinate: NAD+ Oxidoreductase (FEDHPOR)
   5-(beta-Formylethyl)-4,6-dihydroxypicolinate + H2O + NAD+ <-> 5-(beta-Carboxyethyl)-4,6-dihydroxypicolinate + 2 H+ + NADH  (cytosol)
   Genes: CCO55_RS05535 or FOC43_RS02545 [WP_002779054.1]

12. Catalase (HMR_4227), EC 1.11.1.6
   2 3-hydroxyanthranilate + 4 O2 -> Cinnavalininate + 2 Hydrogen peroxide + 4 H+ + 2 superoxide  (cytosol)
   Genes: CCO55_RS04080 or WP_002783865.1 or WP_002817003.1 or CCO55_RS07850

13. Picolinic Acid Decarboxylase (PCLAD), EC 4.1.1.45
   cis,cis-2-amino-3-(3-oxoprop-1-enyl)but-2-enedioate + H+ -> 2-aminomuconate 6-semialdehyde(1-) + CO2  (cytosol)
   Genes: pckA [WP_002779616.1]